Organism: Homo sapiens
Category: Metabolic

Summary
A triglyceride (TG, triacylglycerol, TAG, or triacylglyceride) is an ester derived from glycerol and three fatty acids. Triglycerides are the main constituents of body fat in humans and other animals, as well as vegetable fat. They are also present in the blood to enable the bidirectional transference of adipose fat and blood glucose from the liver, and are a major component of human skin oils. (Wikipedia) De novo biosynthesis of triglycerides is also known as the phosphatidic acid pathway, and it is mainly associated with the liver and adipose tissue. All membrane-localized enzymes are coloured dark green in the image. First, dihydroxyacetone phosphate (or glycerone phosphate) from glycolysis is used by the cytosolic enzyme glycerol-3-phosphate dehydrogenase [NAD(+)] to synthesize sn-glycerol 3-phosphate. Second, the mitochondrial outer membrane enzyme glycerol-3-phosphate acyltransferase esterifies an acyl-group to the sn-1 position of sn-glycerol 3-phosphate to form 1-acyl-sn-glycerol 3-phosphate (lysophosphatidic acid or LPA). The next three steps are localized to the endoplasmic reticulum membrane. The enzyme 1-acyl-sn-glycerol-3-phosphate acyltransferase converts LPA into phosphatidic acid (1,2-diacyl-sn-glycerol 3-phosphate) by esterifying an acyl-group to the sn-2 position of the glycerol backbone. Next, magnesium-dependent phosphatidate phosphatase catalyzes the conversion of phosphatidic acid into diacylglycerol. Last, the enzyme diacylglycerol O-acyltransferase synthesizes triacylglycerol from diacylglycerol and a fatty acyl-CoA.

Reactions
1. NADH + Dihydroxyacetone phosphate + Hydrogen Ion => NAD + Glycerol 3-phosphate; catalysed by Glycerol-3-phosphate dehydrogenase [NAD(+)], cytoplasmic (GPD1)
2. Stearoyl-CoA + Glycerol 3-phosphate => Coenzyme A + LPA(18:0/0:0); catalysed by Glycerol-3-phosphate acyltransferase 1, mitochondrial (GPAM)
3. LPA(18:0/0:0) + Palmitoleyl-CoA => Coenzyme A + PA(18:0/16:1(9Z)); catalysed by 1-acyl-sn-glycerol-3-phosphate acyltransferase alpha (AGPAT1)
4. Water + PA(18:0/16:1(9Z)) => DG(18:0/16:1(9Z)/0:0) + Phosphate; catalysed by Phosphatidate phosphatase LPIN1 (LPIN1)
5. Docosahexaenoyl-CoA + DG(18:0/16:1(9Z)/0:0) => Coenzyme A + TG(18:0/16:1(9Z)/22:6(4Z,7Z,10Z,13Z,16Z,19Z)); catalysed by Diacylglycerol O-acyltransferase 1 (DGAT1)

Linked pathways
Glycolysis via Dihydroxyacetone phosphate

Proteins
Glycerol-3-phosphate acyltransferase 1, mitochondrial (GPAM, Q9HCL2); Glycerol-3-phosphate dehydrogenase [NAD(+)], cytoplasmic (GPD1, P21695); 1-acyl-sn-glycerol-3-phosphate acyltransferase alpha (AGPAT1, Q99943); Diacylglycerol O-acyltransferase 1 (DGAT1, O75907); Phosphatidate phosphatase LPIN1 (LPIN1, Q14693)

Metabolites
Coenzyme A; DG(18:0/16:1(9Z)/0:0); Dihydroxyacetone phosphate; Docosahexaenoyl-CoA; Glycerol 3-phosphate; Hydrogen Ion; LPA(18:0/0:0); NAD; NADH; PA(18:0/16:1(9Z)); Palmitoleyl-CoA; Phosphate; Stearoyl-CoA; TG(18:0/16:1(9Z)/22:6(4Z,7Z,10Z,13Z,16Z,19Z)); Water

References
PMID 18238778, PMID 21873652, PMID 16214399, PMID 8944226, PMID 24549054, PMID 7772607, PMID 14702039, PMID 17974005

Pathway: De Novo Triacylglycerol Biosynthesis TG(18:0/16:1(9Z)/22:6(4Z,7Z,10Z,13Z,16Z,19Z)) (SMP0018442, PW019317)